A KEGG organism pathway
Organism: Neisseria mucosa ATCC 19696 (Prokaryotes > Bacteria > Betaproteobacteria > Neisseria)
Genes are placed on KEGG's reference pathway by orthology. The organism may not use every step.

Reaction sequence 1
Step 1: L-Aspartate => Iminoaspartate. L-Aspartate + Oxygen <=> Iminoaspartate + Hydrogen peroxide (R00481, EC 1.4.3.16). Catalysed by L-aspartate oxidase: nadB (NM96_08155).
Step 2: Iminoaspartate => Quinolinate. Quinolinate + 2 H2O + Orthophosphate <=> Iminoaspartate + Glycerone phosphate (R04292, EC 2.5.1.72). Catalysed by quinolinate synthase: NM96_08160.
Step 3: Quinolinate => Nicotinate D-ribonucleotide. Nicotinate D-ribonucleotide + Diphosphate + CO2 <=> Quinolinate + 5-Phospho-alpha-D-ribose 1-diphosphate (R03348, EC 2.4.2.19). Catalysed by nicotinate-nucleotide pyrophosphorylase (carboxylating): nadC (NM96_08175).
Step 4: Nicotinate D-ribonucleotide <=> Deamino-NAD+. ATP + Nicotinate D-ribonucleotide <=> Diphosphate + Deamino-NAD+ (R03005, EC 2.7.7.18). Catalysed by nicotinate-nucleotide adenylyltransferase: NM96_11495.
Step 5: Deamino-NAD+ => NAD+. ATP + Deamino-NAD+ + Ammonia <=> AMP + Diphosphate + NAD+ (R00189, EC 6.3.1.5). Catalysed by NAD+ synthase: nadE (NM96_04735).

Further reactions
* Succinate semialdehyde => Succinate. Succinate semialdehyde + NAD+ + H2O <=> Succinate + NADH + H+ (R00713, EC 1.2.1.16, 1.2.1.24). Catalysed by succinate-semialdehyde dehydrogenase / glutarate-semialdehyde dehydrogenase: NM96_07945; succinate-semialdehyde dehydrogenase: NM96_06035.
* Succinate semialdehyde => Succinate. Succinate semialdehyde + NADP+ + H2O <=> Succinate + NADPH + H+ (R00714, EC 1.2.1.16, 1.2.1.79). Catalysed by succinate-semialdehyde dehydrogenase / glutarate-semialdehyde dehydrogenase: NM96_07945; succinate-semialdehyde dehydrogenase: NM96_06035.
* Nicotinate D-ribonucleotide <=> Nicotinate. Nicotinate D-ribonucleotide + Diphosphate + ADP + Orthophosphate <=> Nicotinate + 5-Phospho-alpha-D-ribose 1-diphosphate + ATP + H2O + H+ (R01724, EC 6.3.4.21). Catalysed by nicotinate phosphoribosyltransferase: pncB (NM96_07450).
* Nicotinate D-ribonucleotide => Nicotinate D-ribonucleoside. Nicotinate D-ribonucleotide + H2O <=> Nicotinate D-ribonucleoside + Orthophosphate (R03346, EC 3.1.3.5). Catalysed by 5'/3'-nucleotidase: NM96_06075.
* Nicotinamide => Nicotinate. Nicotinamide + H2O <=> Nicotinate + Ammonia (R01268, EC 3.5.1.19). Catalysed by nicotinamidase/pyrazinamidase: NM96_07575, NM96_11310.
* Nicotinamide D-ribonucleotide <=> NAD+. ATP + Nicotinamide D-ribonucleotide <=> Diphosphate + NAD+ (R00137, EC 2.7.7.18). Catalysed by nicotinate-nucleotide adenylyltransferase: NM96_11495.
* NAD+ => NADP+. ATP + NAD+ <=> ADP + NADP+ (R00104, EC 2.7.1.23). Catalysed by NAD+ kinase: NM96_02045.
* NAD+ => Nicotinamide. NAD+ + Histone N6-acetyl-L-lysine + H2O <=> Nicotinamide + Histone-L-lysine + O-Acetyl-ADP-ribose + H+ (R10633, EC 2.3.1.286). Catalysed by NAD-dependent protein deacetylase/lipoamidase: NM96_06100.
* NAD+ => Nicotinamide. NAD+ + Protein N6-acetyl-L-lysine + H2O <=> Nicotinamide + Protein lysine + O-Acetyl-ADP-ribose + H+ (R10634, EC 2.3.1.286). Catalysed by NAD-dependent protein deacetylase/lipoamidase: NM96_06100.
* NAD+ <=> NADP+. NADPH + NAD+ + H+ <=> NADP+ + NADH + H+ (R13176, EC 7.1.1.1). Catalysed by proton-translocating NAD(P)+ transhydrogenase subunit alpha: NM96_02240; proton-translocating NAD(P)+ transhydrogenase subunit beta: NM96_02225.
* Nicotinamide D-ribonucleotide => Nicotinate D-ribonucleotide. Nicotinamide D-ribonucleotide + H2O <=> Nicotinate D-ribonucleotide + Ammonia (R02322, EC 3.5.1.42). Catalysed by nicotinamide-nucleotide amidase: NM96_11835.
* Nicotinamide D-ribonucleotide => Nicotinamide-beta-riboside. Nicotinamide D-ribonucleotide + H2O <=> Nicotinamide-beta-riboside + Orthophosphate (R02323, EC 3.1.3.5). Catalysed by 5'/3'-nucleotidase: NM96_06075.

Name of this pathway: Nicotinate and nicotinamide metabolism - Neisseria mucosa ATCC 19696
KEGG pathway nmj00760
Class: Metabolism > Metabolism of cofactors and vitamins

Modules complete in this genome
* NAD biosynthesis, aspartate => quinolinate => NAD (M00115)
